Alternate Carbon and Nitrogen source, Hydroxy proline metabolism in an organism or community that the file does not name
Subsystem of 598 (SBRG/Pseudomonas_putida_GEMs), a genome-scale metabolic model of an organism or community that the file does not name. It holds 3 reactions and 3 genes.
The model file names no subsystems; reactions are grouped by the subsystem or pathway that their identifiers have in BiGG, VMH, KEGG or MetaCyc, so a group may be only a fragment of its pathway.

- Trans 4 Hydroxy L proline <-> Cis 4 Hydroxy D proline in the cytosol. 4 hydroxyproline epimerase (EC 5.1.1.8), encoded by PP_1258.
- Cis 4 Hydroxy D proline + 2 Ferricytochrome c -> 1 pyrroline 4 hydroxy 2 carboxylate + 2 Ferrocytochrome c + H+ in the cytosol. cis 4 hydroxy D proline oxidase, encoded by PP_1255.
- 1 pyrroline 4 hydroxy 2 carboxylate + H2O + H+ -> 2 5 Dioxopentanoate + Ammonium in the cytosol. 1 Pyrroline 4 hydroxy 2 carboxylate aminohydrolase decyclizing (EC 3.5.4.22), encoded by PP_1257.